One subsystem of Shigella_0 (cgj-tang/MAMBO_MCMC_run), a genome-scale metabolic model of Shigella flexneri 2002017: 19 reactions and 18 genes.
The model file names no subsystems; reactions are grouped by the subsystem or pathway that their identifiers have in BiGG, VMH, KEGG or MetaCyc, so a group may be only a fragment of its pathway.

reaction | equation | compartment | EC | gene rule | PMID
acetyl CoA L serine O acetyltransferase | Acetyl-CoA + L-Serine → CoA + O-Acetyl-L-serine | cytosol_0 | 2.3.1.30 | fig|591020.3.peg.4269 | -
O3 acetyl L serine hydrogen sulfide 2 amino 2 carboxyethyltransferase | H2S + O-Acetyl-L-serine → Acetate + L-Cysteine | cytosol_0 | 2.5.1.47, 2.5.1.65 | (fig|591020.3.peg.2948) or (fig|591020.3.peg.2957) | -
O-Acetyl-L-homoserine succinate-lyase (adding cysteine) | L-Cysteine + O-Acetyl-L-homoserine ⇌ Acetate + H+ + Cystathionine | cytosol_0 | 2.5.1.48 | fig|591020.3.peg.4694 | -
L Cysteine hydrogen sulfide lyase deaminating pyruvate forming | H2O + L-Cysteine → NH3 + Pyruvate + H+ + H2S | cytosol_0 | 4.1.99.1, 4.4.1.1, 4.4.1.28 | fig|591020.3.peg.3608 | -
3-Mercaptopyruvate:cyanide sulfurtransferase | Sulfite + Mercaptopyruvate ⇌ Pyruvate + H2S2O3 | cytosol_0 | 2.8.1.2 | fig|591020.3.peg.844 | -
3-sulfolactate bisulfite-lyase | 3-Sulfolactate ⇌ Pyruvate + Sulfite | cytosol_0 | 4.4.1.24 | fig|591020.3.peg.2023 | -
5 Methyltetrahydropteroyltri L glutamate L homocysteine S methyltransferase | Homocysteine + 5-Methyltetrahydropteroyltri-L-glutamate ⇌ L-Methionine + Tetrahydropteroyltri-L-glutamate | cytosol_0 | 2.1.1.14 | fig|591020.3.peg.4565 | -
ATP L methionine S adenosyltransferase | H2O + ATP + L-Methionine → Phosphate + PPi + S-Adenosyl-L-methionine + H+ | cytosol_0 | 2.5.1.6 | fig|591020.3.peg.3475 | -
S adenosyl L methionine carboxy lyase 5 deoxy 5 adenosyl3 aminopropylmethylsulfonium forming | S-Adenosyl-L-methionine + H+ → CO2 + S-Adenosylmethioninamine | cytosol_0 | 4.1.1.50 | fig|591020.3.peg.132 | -
S-Adenosylmethioninamine:putrescine 3-aminopropyltransferase | Putrescine + S-Adenosylmethioninamine → H+ + 5-Methylthioadenosine + Spermidine | cytosol_0 | 2.5.1.16 | fig|591020.3.peg.133 | -
Methylthioadenosine methylthioribohydrolase | H2O + 5-Methylthioadenosine ⇌ Adenine + 5-Methylthio-D-ribose | cytosol_0 | 3.2.2.16, 3.2.2.9 | (fig|591020.3.peg.168) and (fig|591020.3.peg.168) | -
S-Adenosyl-L-homocysteine homocysteinylribohydrolase | H2O + S-Adenosyl-homocysteine ⇌ Adenine + S-Ribosylhomocysteine | cytosol_0 | 3.2.2.9 | (fig|591020.3.peg.168) and (fig|591020.3.peg.168) | -
L-methionine:oxidized-thioredoxin S-oxidoreductase | H2O + L-Methionine + trdox ⇌ L-Methionine S-oxide + trdrd | cytosol_0 | 1.8.4.13, 1.8.4.14 | fig|591020.3.peg.5006 | -
2-keto-4-methylthiobutyrate transamination | L-Glutamate + 4-methylthio 2-oxobutyrate ⇌ 2-Oxoglutarate + L-Methionine | cytosol_0 | 2.6.1.5, 2.6.1.57 | fig|591020.3.peg.601 | -
L methionine methanethiol lyase deaminating2 oxobutanoate forming | H2O + L-Methionine ⇌ NH3 + 2-Oxobutyrate + MTTL | cytosol_0 | 4.4.1.11 | fig|591020.3.peg.2370 | -
5-Methyltetrahydrofolate:L-homocysteine S-methyltransferase | Homocysteine + 5-Methyltetrahydrofolate ⇌ L-Methionine + Tetrahydrofolate | cytosol_0 | 2.1.1.13 | fig|591020.3.peg.4780 | -
3-Mercaptolactate:NAD+ oxidoreductase | NAD + 3-Mercaptolactate ⇌ NADH + H+ + Mercaptopyruvate | cytosol_0 | 1.1.1.27 | fig|591020.3.peg.4267 | -
Succinyl-CoA:L-homoserine O-succinyltransferase | Succinyl-CoA + L-Homoserine → CoA + O-Succinyl-L-homoserine | cytosol_0 | 2.3.1.46 | fig|591020.3.peg.4769 | -
O Succinyl L homoserine succinate lyase deaminating 2 oxobutanoate forming | H2O + O-Succinyl-L-homoserine → NH3 + Succinate + H+ + 2-Oxobutyrate | cytosol_0 | 2.5.1.48, 4.3.1.- | fig|591020.3.peg.4694 | -

Genes: fig|591020.3.peg.4269, fig|591020.3.peg.168, fig|591020.3.peg.2948, fig|591020.3.peg.2957, fig|591020.3.peg.4565, fig|591020.3.peg.3608, fig|591020.3.peg.3475, fig|591020.3.peg.4694, fig|591020.3.peg.844, fig|591020.3.peg.5006, fig|591020.3.peg.4267, fig|591020.3.peg.2023, fig|591020.3.peg.601, fig|591020.3.peg.2370, fig|591020.3.peg.4780, fig|591020.3.peg.133, fig|591020.3.peg.4769, fig|591020.3.peg.132

Subsystem: Cysteine and methionine metabolism